Pathway: Nucleotide metabolism - Stieleria neptunia
KEGG pathway snep01232
Organism: Stieleria neptunia (Prokaryotes > Bacteria > Planctomycetota > Stieleria)
Projected from a reference pathway through KEGG orthologs, so not all of it need apply to this organism.
Class: Pathway map

[Guanine ribonucleotide biosynthesis, IMP => GDP,GTP (module M00050, complete in this genome)]
1) IMP => Xanthosine 5'-phosphate. IMP + NAD+ + H2O <=> Xanthosine 5'-phosphate + NADH + H+ (R01130, EC 1.1.1.205). Catalysed by IMP dehydrogenase: guaB (Enr13x_02480).
2) Xanthosine 5'-phosphate => GMP. ATP + Xanthosine 5'-phosphate + Ammonia <=> AMP + Diphosphate + GMP (R01230, EC 6.3.5.2). Catalysed by GMP synthase (glutamine-hydrolysing): guaA_2 (Enr13x_61500). Alternatively: ATP + Xanthosine 5'-phosphate + L-Glutamine + H2O <=> AMP + Diphosphate + GMP + L-Glutamate (R01231, EC 6.3.5.2). Catalysed by GMP synthase (glutamine-hydrolysing): guaA_2.
3) GMP <=> GDP. ATP + GMP <=> ADP + GDP (R00332, EC 2.7.4.8). Catalysed by guanylate kinase: gmk (Enr13x_15590).
4) GDP <=> GTP. ATP + GDP <=> ADP + GTP (R00330, EC 2.7.4.6). Catalysed by nucleoside-diphosphate kinase: ndk (Enr13x_34840).

[Pyrimidine ribonucleotide biosynthesis, UMP => UDP/UTP,CDP/CTP (module M00052, complete in this genome)]
1) UMP <=> UDP. ATP + UMP <=> ADP + UDP (R00158, EC 2.7.4.22). Catalysed by uridylate kinase: pyrH (Enr13x_52440).
2) UDP <=> UTP. ATP + UDP <=> ADP + UTP (R00156, EC 2.7.4.6). Catalysed by nucleoside-diphosphate kinase: ndk.
3) UTP => CTP. ATP + UTP + Ammonia <=> ADP + Orthophosphate + CTP (R00571, EC 6.3.4.2). Catalysed by CTP synthase: pyrG (Enr13x_65950). Alternatively: ATP + UTP + L-Glutamine + H2O <=> ADP + Orthophosphate + CTP + L-Glutamate (R00573, EC 6.3.4.2). Catalysed by CTP synthase: pyrG.
4) CTP <=> CDP. ATP + CDP <=> ADP + CTP (R00570, EC 2.7.4.6). Catalysed by nucleoside-diphosphate kinase: ndk.

[Adenine ribonucleotide biosynthesis, IMP => ADP,ATP (module M00049, complete in this genome)]
1) IMP => N6-(1,2-Dicarboxyethyl)-AMP. GTP + IMP + L-Aspartate <=> GDP + Orthophosphate + N6-(1,2-Dicarboxyethyl)-AMP (R01135, EC 6.3.4.4). Catalysed by adenylosuccinate synthase: purA (Enr13x_40160).
2) N6-(1,2-Dicarboxyethyl)-AMP => AMP. N6-(1,2-Dicarboxyethyl)-AMP <=> Fumarate + AMP (R01083, EC 4.3.2.2). Catalysed by adenylosuccinate lyase: purB (Enr13x_67370).
3) AMP <=> ADP. ATP + AMP <=> 2 ADP (R00127, EC 2.7.4.3). Catalysed by adenylate kinase: adk_1 (Enr13x_33290), adk_2 (Enr13x_50530), adk_3 (Enr13x_58020), adk_4 (Enr13x_77490).
4) ADP <=> ATP. ATP + NDP <=> ADP + Nucleoside triphosphate (R00331, EC 2.7.4.6). Catalysed by nucleoside-diphosphate kinase: ndk.

[Deoxyribonucleotide biosynthesis, ADP/GDP/CDP/UDP => dATP/dGTP/dCTP/dUTP (module M00053, partly present)]
1) ADP => dADP. dADP + Thioredoxin disulfide + H2O <=> Thioredoxin + ADP (R02017, EC 1.17.4.1). Catalysed by ribonucleoside-diphosphate reductase alpha chain: nrdJ (Enr13x_32110).
2) dADP <=> dATP. ATP + dADP <=> ADP + dATP (R01137, EC 2.7.4.6). Catalysed by nucleoside-diphosphate kinase: ndk.
3) New starting compound: GDP => dGDP. dGDP + Thioredoxin disulfide + H2O <=> GDP + Thioredoxin (R02019, EC 1.17.4.1). Catalysed by ribonucleoside-diphosphate reductase alpha chain: nrdJ.
4) dGDP <=> dGTP. ATP + dGDP <=> ADP + dGTP (R01857, EC 2.7.4.6). Catalysed by nucleoside-diphosphate kinase: ndk.
5) New starting compound: CDP => dCDP. dCDP + Thioredoxin disulfide + H2O <=> Thioredoxin + CDP (R02024, EC 1.17.4.1). Catalysed by ribonucleoside-diphosphate reductase alpha chain: nrdJ.
6) dCDP <=> dCTP. ATP + dCDP <=> ADP + dCTP (R02326, EC 2.7.4.6). Catalysed by nucleoside-diphosphate kinase: ndk.
7) New starting compound: UDP <=> dUDP. dUDP + Thioredoxin disulfide + H2O <=> Thioredoxin + UDP (R02018, EC 1.17.4.1). Catalysed by ribonucleoside-diphosphate reductase alpha chain: nrdJ.
8) dUDP <=> dUTP. ATP + dUDP <=> ADP + dUTP (R02331, EC 2.7.4.6). Catalysed by nucleoside-diphosphate kinase: ndk.

[Pyrimidine deoxyribonucleotide biosynthesis, UDP => dTTP (module M00938, partly present)]
1) UDP <=> dUDP. Reaction R02018 (nrdJ), as in step 7 of module M00053.
2) dUDP <=> dUTP. Reaction R02331 (ndk), as in step 8 of module M00053.
3) dUTP => dUMP. Reaction R02100. No gene is listed for this step.
4) dUMP => dTMP. dUMP + 5,10-Methylenetetrahydrofolate <=> Dihydrofolate + dTMP (R02101, EC 2.1.1.45). Catalysed by thymidylate synthase: thyA (Enr13x_15440).
5) dTMP => dTDP. ATP + dTMP <=> ADP + dTDP (R02094, EC 2.7.4.9). Catalysed by dTMP kinase: tmk_1 (Enr13x_41660).
6) dTDP <=> dTTP. ATP + dTDP <=> ADP + dTTP (R02093, EC 2.7.4.6). Catalysed by nucleoside-diphosphate kinase: ndk.

[Guanine ribonucleotide degradation, GMP => Urate (module M00959, partly present)]
1) GMP => Guanosine. GMP + H2O <=> Guanosine + Orthophosphate (R01227, EC 3.1.3.5). Catalysed by 5'/3'-nucleotidase: surE_1 (Enr13x_61490), surE_2 (Enr13x_63220).
2) Guanosine <=> Guanine. Guanosine + Orthophosphate <=> Guanine + alpha-D-Ribose 1-phosphate (R02147, EC 2.4.2.1). Catalysed by purine-nucleoside phosphorylase: punA_1 (Enr13x_24850), punA_2 (Enr13x_24860).
3) Guanine => Xanthine. Guanine + H2O <=> Xanthine + Ammonia (R01676, EC 3.5.4.3). Catalysed by guanine deaminase: guaD (Enr13x_62030).
4) Xanthine => Urate. Reaction R02103 or R02107. No gene is listed for this step.

[Further reactions]
IMP => Inosine. IMP + H2O <=> Inosine + Orthophosphate (R01126, EC 3.1.3.5). Catalysed by 5'/3'-nucleotidase: surE_1, surE_2.
AMP => Adenosine. AMP + H2O <=> Adenosine + Orthophosphate (R00183, EC 3.1.3.5). Catalysed by 5'/3'-nucleotidase: surE_1, surE_2.
Inosine <=> Hypoxanthine. Inosine + Orthophosphate <=> Hypoxanthine + alpha-D-Ribose 1-phosphate (R01863, EC 2.4.2.1). Catalysed by purine-nucleoside phosphorylase: punA_1, punA_2.
AMP => Adenine. AMP + H2O <=> Adenine + D-Ribose 5-phosphate (R00182, EC 3.2.2.4). Catalysed by AMP nucleosidase: amn (Enr13x_62270).
Adenine <=> AMP. AMP + Diphosphate <=> Adenine + 5-Phospho-alpha-D-ribose 1-diphosphate (R00190, EC 2.4.2.7). Catalysed by adenine phosphoribosyltransferase: apt (Enr13x_33660).
Hypoxanthine => IMP. IMP + Diphosphate <=> Hypoxanthine + 5-Phospho-alpha-D-ribose 1-diphosphate (R01132, EC 2.4.2.8). Catalysed by hypoxanthine phosphoribosyltransferase: hpt (Enr13x_36130).
dGTP => Deoxyguanosine. dGTP + H2O <=> Deoxyguanosine + Triphosphate (R01856, EC 3.1.5.1). Catalysed by dGTPase: dgt (Enr13x_41370).
dGMP => Deoxyguanosine. dGMP + H2O <=> Deoxyguanosine + Orthophosphate (R01968, EC 3.1.3.5). Catalysed by 5'/3'-nucleotidase: surE_1, surE_2.
Deoxyguanosine <=> Guanine. Deoxyguanosine + Orthophosphate <=> Guanine + 2-Deoxy-D-ribose 1-phosphate (R01969, EC 2.4.2.1). Catalysed by purine-nucleoside phosphorylase: punA_1, punA_2.
Guanine => GMP. GMP + Diphosphate <=> Guanine + 5-Phospho-alpha-D-ribose 1-diphosphate (R01229, EC 2.4.2.8). Catalysed by hypoxanthine phosphoribosyltransferase: hpt.
dGMP <=> dGDP. ATP + dGMP <=> ADP + dGDP (R02090, EC 2.7.4.8). Catalysed by guanylate kinase: gmk.
Cytosine => Uracil. Cytosine + H2O <=> Uracil + Ammonia (R00974, EC 3.5.4.1). Catalysed by cytosine/creatinine deaminase: tadA_1 (Enr13x_13830).
Uracil => UMP. UMP + Diphosphate <=> Uracil + 5-Phospho-alpha-D-ribose 1-diphosphate (R00966, EC 2.4.2.9). Catalysed by uracil phosphoribosyltransferase: upp (Enr13x_50790).
UMP => Uridine. UMP + H2O <=> Uridine + Orthophosphate (R00963, EC 3.1.3.5). Catalysed by 5'/3'-nucleotidase: surE_1, surE_2.
Uridine <=> Uracil. Uridine + Orthophosphate <=> Uracil + alpha-D-Ribose 1-phosphate (R01876, EC 2.4.2.2). Catalysed by pyrimidine-nucleoside phosphorylase: pdp (Enr13x_15110).
CMP => Cytidine. CMP + H2O <=> Cytidine + Orthophosphate (R00511, EC 3.1.3.5). Catalysed by 5'/3'-nucleotidase: surE_1, surE_2.
CMP <=> CDP. ATP + CMP <=> ADP + CDP (R00512, EC 2.7.4.25). Catalysed by CMP/dCMP kinase: cmk (Enr13x_14880).
Cytidine => Uridine. Cytidine + H2O <=> Uridine + Ammonia (R01878, EC 3.5.4.5). Catalysed by cytidine deaminase: cdd (Enr13x_15100).
Cytidine <=> Cytosine. Cytidine + Orthophosphate <=> Cytosine + alpha-D-Ribose 1-phosphate (R02296, EC 2.4.2.2). Catalysed by pyrimidine-nucleoside phosphorylase: pdp.
dUMP => dUDP. ATP + dUMP <=> ADP + dUDP (R02098, EC 2.7.4.9). Catalysed by dTMP kinase: tmk_1.
dUMP => Deoxyuridine. dUMP + H2O <=> Deoxyuridine + Orthophosphate (R02102, EC 3.1.3.5). Catalysed by 5'/3'-nucleotidase: surE_1, surE_2.
Deoxyuridine => dUMP. ATP + Deoxyuridine <=> ADP + dUMP (R02099, EC 2.7.1.21). Catalysed by thymidine kinase: tdk (Enr13x_12420).
dCMP => Deoxycytidine. dCMP + H2O <=> Deoxycytidine + Orthophosphate (R01664, EC 3.1.3.5). Catalysed by 5'/3'-nucleotidase: surE_1, surE_2.
dCMP <=> dCDP. ATP + dCMP <=> ADP + dCDP (R01665, EC 2.7.4.25). Catalysed by CMP/dCMP kinase: cmk.
Deoxycytidine => Deoxyuridine. Deoxycytidine + H2O <=> Deoxyuridine + Ammonia (R02485, EC 3.5.4.5). Catalysed by cytidine deaminase: cdd.
dCTP => dUTP. dCTP + H2O <=> dUTP + Ammonia (R02325, EC 3.5.4.13). Catalysed by dCTP deaminase: dcd (Enr13x_59420).
dTMP => Thymidine. dTMP + H2O <=> Thymidine + Orthophosphate (R01569, EC 3.1.3.5). Catalysed by 5'/3'-nucleotidase: surE_1, surE_2.
Thymidine => dTMP. ATP + Thymidine <=> ADP + dTMP (R01567, EC 2.7.1.21). Catalysed by thymidine kinase: tdk.
Thymidine <=> Thymine. Thymidine + Orthophosphate <=> Thymine + 2-Deoxy-D-ribose 1-phosphate (R01570, EC 2.4.2.2). Catalysed by pyrimidine-nucleoside phosphorylase: pdp.
dTTP => dTMP. dTTP + H2O <=> dTMP + Diphosphate (R11323, EC 3.6.1.-). Catalysed by nucleoside triphosphate pyrophosphatase: yhdE (Enr13x_65100).
Adenosine <=> Adenine. Adenosine + Orthophosphate <=> Adenine + alpha-D-Ribose 1-phosphate (R01561, EC 2.4.2.1). Catalysed by purine-nucleoside phosphorylase: punA_1, punA_2.
Xanthine => Xanthosine 5'-phosphate. Xanthosine 5'-phosphate + Diphosphate <=> Xanthine + 5-Phospho-alpha-D-ribose 1-diphosphate (R02142, EC 2.4.2.8). Catalysed by hypoxanthine phosphoribosyltransferase: hpt.
Xanthosine 5'-phosphate => Xanthosine. Xanthosine 5'-phosphate + H2O <=> Xanthosine + Orthophosphate (R02719, EC 3.1.3.5). Catalysed by 5'/3'-nucleotidase: surE_1, surE_2.
Xanthosine <=> Xanthine. Xanthosine + Orthophosphate <=> Xanthine + alpha-D-Ribose 1-phosphate (R02297, EC 2.4.2.1). Catalysed by purine-nucleoside phosphorylase: punA_1, punA_2.
UTP => UMP. UTP + H2O <=> UMP + Diphosphate (R00662, EC 3.6.1.-). Catalysed by nucleoside triphosphate pyrophosphatase: yhdE.
CTP => CMP. CTP + H2O <=> CMP + Diphosphate (R00515, EC 3.6.1.-). Catalysed by nucleoside triphosphate pyrophosphatase: yhdE.
XTP => Xanthosine 5'-phosphate. XTP + H2O <=> Xanthosine 5'-phosphate + Diphosphate (R02720, EC 3.6.1.66). Catalysed by XTP/dITP diphosphohydrolase: Enr13x_11860.
dIDP <=> dITP. ATP + dIDP <=> ADP + dITP (R03530, EC 2.7.4.6). Catalysed by nucleoside-diphosphate kinase: ndk.
dITP => 2'-Deoxyinosine 5'-phosphate. dITP + H2O <=> 2'-Deoxyinosine 5'-phosphate + Diphosphate (R03531, EC 3.6.1.66). Catalysed by XTP/dITP diphosphohydrolase: Enr13x_11860.
2'-Deoxyinosine 5'-phosphate => Deoxyinosine. 2'-Deoxyinosine 5'-phosphate + H2O <=> Deoxyinosine + Orthophosphate (R12958, EC 3.1.3.5). Catalysed by 5'/3'-nucleotidase: surE_1, surE_2.
Deoxyinosine <=> Hypoxanthine. Deoxyinosine + Orthophosphate <=> Hypoxanthine + 2-Deoxy-D-ribose 1-phosphate (R02748, EC 2.4.2.1). Catalysed by purine-nucleoside phosphorylase: punA_1, punA_2.
IDP <=> ITP. ATP + IDP <=> ADP + ITP (R00722, EC 2.7.4.6). Catalysed by nucleoside-diphosphate kinase: ndk.
dAMP <=> dADP. ATP + dAMP <=> ADP + dADP (R01547, EC 2.7.4.3). Catalysed by adenylate kinase: adk_1, adk_2, adk_3, adk_4.
dAMP => Deoxyadenosine. dAMP + H2O <=> Deoxyadenosine + Orthophosphate (R02088, EC 3.1.3.5). Catalysed by 5'/3'-nucleotidase: surE_1, surE_2.
Deoxyadenosine <=> Adenine. Deoxyadenosine + Orthophosphate <=> Adenine + 2-Deoxy-D-ribose 1-phosphate (R02557, EC 2.4.2.1). Catalysed by purine-nucleoside phosphorylase: punA_1, punA_2.

[Modules complete in this genome]
Adenine ribonucleotide biosynthesis, IMP => ADP,ATP (M00049)
Guanine ribonucleotide biosynthesis, IMP => GDP,GTP (M00050)
Pyrimidine ribonucleotide biosynthesis, UMP => UDP/UTP,CDP/CTP (M00052)
